zalophi_protein (tomstoten/bionetwork_project): Starch and sucrose metabolism
Organism: an organism or community that the file does not name
4 reactions and 2 genes.
The model file names no subsystems; reactions are grouped by the subsystem or pathway that their identifiers have in BiGG, VMH, KEGG or MetaCyc, so a group may be only a fragment of its pathway.
Identifiers like marg:MARG145_0096 are KEGG genes, often of other species, which seem to stand in for this genome's matching genes.

1. maltose glucohydrolase (rxn32595_c), EC 3.2.1.20
   Maltose + H2O ⇌ 2 ALPHA-D-GLUCOSE  (cytosol)
   Genes: marg:MARG145_0096

2. R06088 (rxn28256_c), EC 3.2.1.20, 3.2.1.26, 3.2.1.48
   H2O + Sucrose ⇌ FRUCTOSE + ALPHA-D-GLUCOSE  (cytosol)
   Genes: marg:MARG145_0096

3. D-xylose xylohydrolase (rxn15194_c), EC 3.2.1.37
   H2O → beta-D-Xylose  (cytosol)
   Genes: hol:HORIV_58920

4. 1,4-Alpha-D-Glucan:1,4-Alpha-D-Glucan 6-Alpha-D-(1,4-Alpha-D-Glucano)-Transferase (rxn06095_c), EC 2.4.1.18
   Amylose ⇌ Starch  (cytosol)

Genes: marg:MARG145_0096, hol:HORIV_58920